AGORA2 Escherichia coli P0304816 9: Glyoxylate and dicarboxylate metabolism
Organism: Escherichia coli P0304816 9
17 reactions and 25 genes.

1. Formate Dehydrogenase (FDH), EC 1.2.1.2
   Formate + Nicotinamide adenine dinucleotide => Carbon dioxide + Nicotinamide adenine dinucleotide - reduced  (cytosol)
   Genes: ECP03048169_RS02750 or (ECP03048169_RS02735 or ECP03048169_RS02740) or ECP03048169_RS02745 or ECP03048169_RS19085 or ECP03048169_RS21390 or ECP03048169_RS21380 or ECP03048169_RS21385 or ECP03048169_RS21400

2. Glycolaldehyde dehydrogenase (GCALDDr), EC 1.2.1.21
   glycolaldehyde + Water + Nicotinamide adenine dinucleotide <=> glycolate + 2 proton + Nicotinamide adenine dinucleotide - reduced  (cytosol)
   Genes: ECP03048169_RS08500

3. Glycolate oxidase (GLYCTO1), EC 1.1.3.15
   glycolate + O2 => glyoxylate + Hydrogen peroxide  (cytosol)
   Genes: unknown gene and ECP03048169_RS16370

4. glyoxalate carboligase (GLXCL), EC 4.1.1.47
   2 glyoxylate + proton => 2-Hydroxy-3-oxopropanoate + Carbon dioxide  (cytosol)
   Genes: ECP03048169_RS02900

5. hydroxypyruvate isomerase (HPYRI), EC 5.3.1.22
   3-hydroxypyruvate <=> 2-Hydroxy-3-oxopropanoate  (cytosol)
   Genes: ECP03048169_RS02905 or ECP03048169_RS14655

6. tartronate semialdehyde reductase irreversible (TRSAR)
   2-Hydroxy-3-oxopropanoate + proton + Nicotinamide adenine dinucleotide - reduced => D-glycerate + Nicotinamide adenine dinucleotide  (cytosol)
   Genes: ECP03048169_RS17135 or ECP03048169_RS02910

7. tartronate semialdehyde reductase, NADP (TRSARry), EC 1.1.1.60
   2-Hydroxy-3-oxopropanoate + proton + Nicotinamide adenine dinucleotide phosphate - reduced <=> D-glycerate + Nicotinamide adenine dinucleotide phosphate  (cytosol)
   Genes: ECP03048169_RS17135 or ECP03048169_RS02910

8. Glyoxylate synthase, reversible (GLXS), EC 2.3.3.9
   Coenzyme A + proton + L-malate <=> Acetyl-CoA + glyoxylate + Water  (cytosol)
   Genes: 1116185.3.3205_45.peg or 1116185.3.4313_44.peg

9. Glycolate oxidase (GLYCTO2), EC 1.1.3.15
   glycolate + Ubiquinone-8 => glyoxylate + Ubiquinol-8  (cytosol)
   Genes: ECP03048169_RS16360 and ECP03048169_RS16370 and ECP03048169_RS16365

10. Glycolate oxidase (GLYCTO3), EC 1.1.3.15
   glycolate + Menaquinone 8 => glyoxylate + Menaquinol 8  (cytosol)
   Genes: ECP03048169_RS16370 and ECP03048169_RS16360 and ECP03048169_RS16365

11. Glycolate oxidase (GLYCTO4), EC 1.1.3.15
   2-Demethylmenaquinone 8 + glycolate => 2-Demethylmenaquinol 8 + glyoxylate  (cytosol)
   Genes: ECP03048169_RS16370 and ECP03048169_RS16360 and ECP03048169_RS16365

12. lacaldehyde reductase (S-propane-1,2-diol forming) (LCARS), EC 1.1.1.77
   proton + (S)-lactaldehyde + Nicotinamide adenine dinucleotide - reduced <=> (S)-propane-1,2-diol + Nicotinamide adenine dinucleotide  (cytosol)
   Genes: ECP03048169_RS14985

13. Phosphoglycolate Phosphatase (PGLYCP), EC 3.1.3.18
   2-phosphonatoglycolate(3-) + Water => glycolate + hydrogenphosphate  (cytosol)
   Genes: ECP03048169_RS18340

14. (R,R)-tartrate carboxy-lyase (D-glycerate-forming), irreversible (TARCGLYLi)
   proton + L-tartrate => Carbon dioxide + D-glycerate  (cytosol)
   Genes: ECP03048169_RS10135 and ECP03048169_RS10135

15. L(+)-tartrate dehydratase (TARTD), EC 4.2.1.32
   L-tartrate => Water + Oxaloacetate  (cytosol)
   Genes: ECP03048169_RS16815 or ECP03048169_RS16810

16. tartrate dehydrogenase (TARTRDH), EC 1.1.1.93
   Nicotinamide adenine dinucleotide + L-tartrate <=> proton + Nicotinamide adenine dinucleotide - reduced + Oxaloglycolate  (cytosol)
   Genes: ECP03048169_RS10135 and ECP03048169_RS10135

17. meso-Tartaric acid:NAD+ oxidoreductase (TARTRDH2), EC 1.1.1.93
   Nicotinamide adenine dinucleotide + meso-Tartrate <=> proton + Nicotinamide adenine dinucleotide - reduced + Oxaloglycolate  (cytosol)
   Genes: ECP03048169_RS10135 and ECP03048169_RS10135

Genes: ECP03048169_RS02750, ECP03048169_RS02735, ECP03048169_RS02740, ECP03048169_RS02745, ECP03048169_RS19085, ECP03048169_RS21390, ECP03048169_RS21380, ECP03048169_RS21385, ECP03048169_RS21400, ECP03048169_RS08500, ECP03048169_RS02900, 1116185.3.3205_45.peg, 1116185.3.4313_44.peg, ECP03048169_RS16370, ECP03048169_RS16360, ECP03048169_RS16365, ECP03048169_RS02905, ECP03048169_RS14655, ECP03048169_RS14985, ECP03048169_RS18340, ECP03048169_RS10135, ECP03048169_RS16815, ECP03048169_RS16810, ECP03048169_RS17135, ECP03048169_RS02910